L-threonine degradation I in an organism or community that the file does not name
Subsystem of DL (cumbof/muODE), a genome-scale metabolic model of an organism or community that the file does not name. It holds 9 reactions and 5 genes.

reaction | equation | compartment | EC | gene rule | PMID
rxn00165_c0: L-serine ammonia-lyase | L-Serine → Pyruvate + NH3 | cytosol | 4.3.1.19 | CP102280_1_2328 | -
rxn00225_c0: ATP:acetate phosphotransferase | ATP + Acetate ⇌ ADP + Acetylphosphate | cytosol | 2.7.2.1 | CP102280_1_1264 | -
rxn00737_c0: L-threonine ammonia-lyase (2-oxobutanoate-forming) | L-Threonine → NH3 + 2-Oxobutyrate | cytosol | 4.3.1.19 | CP102280_1_1277 | -
rxn04794_c0: propanoyl-CoA:formate C-propanoyltransferase | CoA + 2-Oxobutyrate → Formate + Propionyl-CoA | cytosol | 2.3.1.-, 2.3.1.54 | CP102280_1_1206 | -
rxn00670_c0: propanoyl-CoA:phosphate propanoyltransferase | Phosphate + Propionyl-CoA ⇌ CoA + Propionyl phosphate | cytosol | 2.3.1.222 | CP102280_1_1263 | -
rxn00985_c0: ATP:propanoate phosphotransferase | ATP + Propionate ⇌ ADP + Propionyl phosphate | cytosol | 2.7.2.15, 2.7.2.1 | CP102280_1_1264 | -
rxn01236_c0: ATP:butanoate 1-phosphotransferase | ATP + Butyrate ⇌ ADP + Butanoylphosphate | cytosol | 2.7.2.7, 2.7.2.1, 2.7.2.15, 2.7.2.14 | - | -
rxn02812_c0: ATP:branched-chain-fatty-acid 1-phosphotransferase | H+ + ATP + Isobutyrate ⇌ ADP + 2-Methylpropionyl phosphate | cytosol | 2.7.2.7, 2.7.2.1, 2.7.2.15, 2.7.2.14 | - | -
rxn44493_c0: 2-iminopropanoate deaminase | H2O + 2-iminiopropanoate → Pyruvate + NH3 | cytosol | 3.5.99.10 | - | -